Membrane Lipid Metabolism in an organism or community that the file does not name
Subsystem of YK0002 (franciscozorrilla/melanie_screen_GEMs), a genome-scale metabolic model of an organism or community that the file does not name. It holds 14 reactions and 18 genes.
The model file names no subsystems; reactions are grouped by the subsystem or pathway that their identifiers have in BiGG, VMH, KEGG or MetaCyc, so a group may be only a fragment of its pathway.

- 2 Acetyl-CoA <=> Acetoacetyl-CoA + CoA in the cytosol. Acetyl-CoA C-acetyltransferase (EC 2.3.1.9), no gene assigned.
- Acetyl-CoA + ATP + Bicarbonate => ADP + H+ + Malonyl-CoA + Phosphate in the cytosol. Acetyl-CoA carboxylase (EC 6.4.1.2), encoded by NZ_CP030105_1_1039 or NZ_CP030105_1_174 or (NZ_CP030105_1_1039 and NZ_CP030105_1_1041) or (NZ_CP030105_1_1041 and NZ_CP030105_1_1043) or (NZ_CP030105_1_1042 and NZ_CP030105_1_175) or (NZ_CP030105_1_172 and NZ_CP030105_1_173) or (NZ_CP030105_1_1039 and NZ_CP030105_1_1042 and NZ_CP030105_1_175) or (NZ_CP030105_1_1041 and NZ_CP030105_1_1042 and NZ_CP030105_1_1043) or (NZ_CP030105_1_1039 and NZ_CP030105_1_1041 and NZ_CP030105_1_1042 and NZ_CP030105_1_1043) or (NZ_CP030105_1_1041 and NZ_CP030105_1_1042 and NZ_CP030105_1_1043 and NZ_CP030105_1_2984).
- Acyl carrier protein + Malonyl-CoA <=> CoA + Malonyl-[acyl-carrier protein] in the cytosol. Malonyl-CoA-ACP transacylase (EC 2.3.1.86), encoded by NZ_CP030105_1_1035 or NZ_CP030105_1_1036 or (NZ_CP030105_1_1001 and NZ_CP030105_1_1036).
- Acetoacetyl-ACP + 14 H+ + 4 Malonyl-[acyl-carrier protein] + 10 NADPH => 4 Acyl carrier protein + 4 CO2 + Dodecanoyl-ACP (n-C12:0ACP) + 5 H2O + 10 NADP+ in the cytosol. Fatty acid biosynthesis (n-C12:0), encoded by NZ_CP030105_1_1044 and NZ_CP030105_1_2645.
- Acyl carrier protein + Acetyl-CoA <=> Acetyl-ACP + CoA in the cytosol. Acetyl-CoA ACP transacylase (EC 2.3.1.86), encoded by NZ_CP030105_1_1001 or NZ_CP030105_1_1034 or NZ_CP030105_1_1038 or NZ_CP030105_1_171 or (NZ_CP030105_1_1035 and NZ_CP030105_1_171).
- Acetyl-ACP + H+ + Malonyl-[acyl-carrier protein] => Acyl carrier protein + Acetoacetyl-ACP + CO2 in the cytosol. Beta-ketoacyl-ACP synthase (EC 2.3.1.86), encoded by NZ_CP030105_1_1034 or NZ_CP030105_1_1038 or NZ_CP030105_1_171.
- Acetoacetyl-ACP + 17 H+ + 5 Malonyl-[acyl-carrier protein] + 12 NADPH => 5 Acyl carrier protein + 5 CO2 + 6 H2O + Myristoyl-ACP (n-C14:0ACP) + 12 NADP+ in the cytosol. Fatty acid biosynthesis (n-C14:0), encoded by NZ_CP030105_1_1044 and NZ_CP030105_1_2645.
- Acetoacetyl-ACP + 16 H+ + 5 Malonyl-[acyl-carrier protein] + 11 NADPH => 5 Acyl carrier protein + 5 CO2 + 6 H2O + 11 NADP+ + Cis-tetradec-7-enoyl-[acyl-carrier protein] (n-C14:1) in the cytosol. Fatty acid biosynthesis (n-C14:1), encoded by NZ_CP030105_1_1044 and NZ_CP030105_1_2645.
- Acetoacetyl-ACP + 20 H+ + 6 Malonyl-[acyl-carrier protein] + 14 NADPH => 6 Acyl carrier protein + 6 CO2 + 7 H2O + 14 NADP+ + Palmitoyl-ACP (n-C16:0ACP) in the cytosol. Fatty acid biosynthesis (n-C16:0), encoded by NZ_CP030105_1_1044 and NZ_CP030105_1_2645.
- Acetoacetyl-ACP + 19 H+ + 6 Malonyl-[acyl-carrier protein] + 13 NADPH => 6 Acyl carrier protein + 6 CO2 + 7 H2O + Cis-hexadec-9-enoyl-[acyl-carrier protein] (n-C16:1) + 13 NADP+ in the cytosol. Fatty acid biosynthesis (n-C16:1), encoded by NZ_CP030105_1_1044 and NZ_CP030105_1_2645.
- Acetoacetyl-ACP + 22 H+ + 7 Malonyl-[acyl-carrier protein] + 15 NADPH => 7 Acyl carrier protein + 7 CO2 + 8 H2O + 15 NADP+ + Cis-octadec-11-enoyl-[acyl-carrier protein] (n-C18:1) in the cytosol. Fatty acid biosynthesis (n-C18:1), encoded by NZ_CP030105_1_1044 and NZ_CP030105_1_2645.
- Dodecanoyl-ACP (n-C12:0ACP) + 2 H+ + Malonyl-[acyl-carrier protein] + NADPH => (R)-3-Hydroxytetradecanoyl-[acyl-carrier protein] + Acyl carrier protein + CO2 + NADP+ in the cytosol. 3-hydroxy-myristoyl-ACP synthesis, encoded by NZ_CP030105_1_1038 or NZ_CP030105_1_2645 or (NZ_CP030105_1_1038 and NZ_CP030105_1_2153).
- Acetyl-CoA + H+ + Malonyl-[acyl-carrier protein] => Acetoacetyl-ACP + CO2 + CoA in the cytosol. Beta-ketoacyl-ACP synthase (2) (EC 2.3.1.180), encoded by NZ_CP030105_1_1034 or NZ_CP030105_1_1038 or NZ_CP030105_1_171.
- H+ + Malonyl-[acyl-carrier protein] => Acetyl-ACP + CO2 in the cytosol. Malonyl-ACP decarboxylase (EC 4.1.1.87), encoded by NZ_CP030105_1_1034 or NZ_CP030105_1_1038 or NZ_CP030105_1_171.